Glutamate metabolism in Escherichia coli str. K-12 substr. MG1655
Subsystem of e_coli_core_tomek (Patrickens/sbmfi_public), a genome-scale metabolic model of Escherichia coli str. K-12 substr. MG1655. It holds 4 reactions and 8 genes.
The model file names no subsystems; reactions are grouped by the subsystem or pathway that their identifiers have in BiGG, VMH, KEGG or MetaCyc, so a group may be only a fragment of its pathway.

- ATP + L-Glutamate + Ammonium -> ADP + L-Glutamine + H+ + Phosphate in the cytosol. Glutamine synthetase (EC 6.3.1.2), encoded by glnA [b3870] or puuA [b1297].
- L-Glutamine + H2O -> L-Glutamate + Ammonium in the cytosol. Glutaminase (EC 6.3.5.2, 4.3.3.6, 6.3.5.5, 1.4.7.1, 6.3.5.4, 3.5.1.2, 6.3.4.2, 1.4.1.13, 3.5.1.38), encoded by pabB [b1812] or glsA [b0485] or glsB [b1524].
- L-Glutamate + H2O + NADP+ <-> 2-Oxoglutarate + H+ + NADPH + Ammonium in the cytosol. Glutamate dehydrogenase (NADP) (EC 1.4.1.13, 1.4.1.3, 1.4.1.4), encoded by gdhA [b1761].
- 2-Oxoglutarate + L-Glutamine + H+ + NADPH -> 2 L-Glutamate + NADP+ in the cytosol. Glutamate synthase (NADPH) (EC 1.4.1.13), encoded by gltB [b3212] and gltD [b3213].

Genes: glnA, puuA, gdhA, pabB, glsA, glsB, gltB, gltD